One subsystem of 2702.299 (emmamglass/Gardnerella_Pangenome), a genome-scale metabolic model of Gardnerella vaginalis: 21 reactions and 33 genes.
The model file names no subsystems; reactions are grouped by the subsystem or pathway that their identifiers have in BiGG, VMH, KEGG or MetaCyc, so a group may be only a fragment of its pathway.
Identifiers like lrr:N134_07230 are KEGG genes, often of other species, which seem to stand in for this genome's matching genes.

1. L-Leucine:tRNA(Leu) ligase (AMP-forming), EC 6.1.1.4
   L-Leucine + tRNA(Leu) + ATP ⇌ L-Leucyl-tRNA + PPi + AMP + H+  (cytosol)
   Genes: lrr:N134_07230

2. L-Threonine:tRNA(Thr) ligase (AMP-forming), EC 6.1.1.3
   L-Threonine + tRNA(Thr) + ATP ⇌ L-Threonyl-tRNA(Thr) + PPi + AMP + 2 H+  (cytosol)
   Genes: lre:Lreu_1863

3. Arginyl-tRNA synthetase, EC 6.1.1.19
   L-Arginine + tRNA(Arg) + ATP ⇌ L-Arginyl-tRNA + PPi + AMP + H+  (cytosol)
   Genes: lru:HMPREF0538_20283

4. L-Cysteine:tRNA(Cys) ligase (AMP-forming), EC 6.1.1.16
   tRNA(Cys) + L-Cysteine + ATP ⇌ L-Cysteinyl-tRNA(Cys) + PPi + AMP + H+  (cytosol)
   Genes: lre:Lreu_0303

5. Asparaginyl-Trna Synthetase, Miotchondrial, EC 6.1.1.22
   L-Asparagine + tRNA(Asn) + ATP ⇌ Asn-tRNA(Asn) + PPi + AMP + H+  (cytosol)
   Genes: lrt:LRI_0145

6. Asp-tRNA(Asn):L-glutamine amido-ligase (ADP-forming), EC 6.3.5.6
   ADP + Phosphate + L-Glutamate + 2 H+ + Asn-tRNA(Asn) ⇌ Asp-tRNA(Asn) + H2O + ATP + L-Glutamine  (cytosol)
   Genes: lrr:N134_07930 or lre:Lreu_1441 or lrt:LRI_0534

7. Glu-Trna(Gln):L-Glutamine Amido-Ligase(Adp-Forming), EC 6.3.5.7
   Glu-tRNA(Gln) + H2O + ATP + L-Glutamine ⇌ Gln-tRNA(Gln) + ADP + Phosphate + L-Glutamate + H+  (cytosol)
   Genes: tba:TERMP_00398 or lrr:N134_07930 or lre:Lreu_1441 or lrt:LRI_0534

8. Glutamate-Trna Ligase (Glutamyl-Trna Synthetase) (Glurs), Putative, EC 6.1.1.24
   tRNA(Gln) + ATP + L-Glutamate ⇌ PPi + AMP + Glu-tRNA(Gln)  (cytosol)
   Genes: lre:Lreu_1201

9. L-Valine:tRNAVal ligase (AMP-forming), EC 6.1.1.9
   L-Valine + tRNA(Val) + ATP ⇌ L-Valyl-tRNA(Val) + PPi + AMP + H+  (cytosol)
   Genes: lrt:LRI_1413

10. L-Tyrosine:tRNA(Tyr) ligase (AMP-forming), EC 6.1.1.1
   L-Tyrosine + tRNA(Tyr) + ATP ⇌ L-Tyrosyl-tRNA(Tyr) + PPi + AMP + H+  (cytosol)
   Genes: lor:AYI71_01585 or mbc:MYB_02065

11. Glycine:tRNA(Gly) ligase (AMP-forming), EC 6.1.1.14
   tRNA(Gly) + ATP + Glycine ⇌ Glycyl-tRNA(Gly) + PPi + AMP + H+  (cytosol)
   Genes: lre:Lreu_0740 or lrr:N134_04365

12. L-Phenylalanine:tRNA(Ala) ligase (AMP-forming), EC 6.1.1.20
   tRNA(Phe) + ATP + L-Phenylalanine ⇌ L-Phenylalanyl-tRNA(Phe) + PPi + AMP + H+  (cytosol)
   Genes: lfe:LAF_1288 or lrr:N134_06820 or lrt:LRI_0752

13. L-Lysine:tRNALys ligase (AMP-forming), EC 6.1.1.6
   tRNA(Lys) + ATP + L-Lysine ⇌ L-Lysyl-tRNA + PPi + AMP  (cytosol)
   Genes: snr:SNOUR_29510 or ahk:NCTC10172_01115 or sng:SNE_A16900 or lre:Lreu_0271

14. L-Methionine:tRNAMet ligase (AMP-forming), EC 6.1.1.10
   tRNA(Met) + ATP + L-Methionine ⇌ PPi + AMP + H+ + L-Methionyl-tRNA  (cytosol)
   Genes: lre:Lreu_0210

15. Isoleucyl-tRNA synthetase, EC 6.1.1.5
   L-Isoleucine + tRNA(Ile) + ATP ⇌ L-Isoleucyl-tRNA(Ile) + PPi + AMP + H+  (cytosol)
   Genes: lrr:N134_03305 or gxl:H845_2502

16. L-Proline:tRNA(Pro) ligase (AMP-forming), EC 6.1.1.15
   tRNA(Pro) + L-Proline + ATP ⇌ L-Prolyl-tRNA(Pro) + PPi + AMP + 2 H+  (cytosol)
   Genes: lrt:LRI_1217 or gha:NCTC10459_01446

17. L-Tryptophan -tRNA(Trp) ligase (AMP-forming), EC 6.1.1.2
   L-Tryptophan + tRNA(Trp) + ATP ⇌ L-Tryptophanyl-tRNA(Trp) + PPi + AMP + H+  (cytosol)
   Genes: lrr:N134_01060

18. Histidyl-tRNA synthetase, EC 6.1.1.21
   tRNA(His) + ATP + L-Histidine ⇌ L-Histidyl-tRNA(His) + PPi + AMP + H+  (cytosol)
   Genes: lor:AYI71_05035 or lre:Lreu_1830

19. Alanine---Trna Ligase, EC 6.1.1.7
   tRNA(Ala) + ATP + L-Alanine ⇌ L-Alanyl-tRNA + PPi + AMP + H+  (cytosol)
   Genes: lre:Lreu_0533

20. Aspartyl-tRNA synthetase, EC 6.1.1.12, 6.1.1.23
   tRNA(Asp) + ATP + L-Aspartate ⇌ L-Aspartyl-tRNA(Asp) + PPi + AMP + H+  (cytosol)
   Genes: lor:AYI71_04940

21. L-Serine:tRNA(Ser) ligase (AMP-forming), EC 6.1.1.11
   tRNA(Ser) + ATP + L-Serine ⇌ L-Seryl-tRNA(Ser) + PPi + AMP + 2 H+  (cytosol)
   Genes: lre:Lreu_0097

Subsystem: Aminoacyl-tRNA biosynthesis